A KEGG organism pathway
Organism: Roseateles sp. L2-2 (Prokaryotes > Bacteria > Betaproteobacteria > Roseateles)
Derived from the reference map by orthology, which does not show that the pathway is active here.
Only part of this genome's gene assignments is listed here.

Reaction sequence 1 (genes listed for only part of it):
1) Pyruvate => (S)-2-Acetolactate. (S)-2-Acetolactate + CO2 <=> 2 Pyruvate (R00226, EC 2.2.1.6). Catalysed by acetolactate synthase I/III small subunit: ilvN (ACQZ13_09515).
2) (S)-2-Acetolactate <=> 3-Hydroxy-3-methyl-2-oxobutanoic acid (R05071, EC 1.1.1.86). Catalysed by ketol-acid reductoisomerase: ilvC (ACQZ13_09520).
3) 3-Hydroxy-3-methyl-2-oxobutanoic acid <=> (R)-2,3-Dihydroxy-3-methylbutanoate. (R)-2,3-Dihydroxy-3-methylbutanoate + NADP+ <=> 3-Hydroxy-3-methyl-2-oxobutanoic acid + NADPH + H+ (R04440, EC 1.1.1.86). Catalysed by ketol-acid reductoisomerase: ilvC.
Alternative to steps 2-3: (S)-2-Acetolactate => (R)-2,3-Dihydroxy-3-methylbutanoate. (R)-2,3-Dihydroxy-3-methylbutanoate + NADP+ <=> (S)-2-Acetolactate + NADPH + H+ (R04439, EC 1.1.1.86). Catalysed by ketol-acid reductoisomerase: ilvC.
4) (R)-2,3-Dihydroxy-3-methylbutanoate => 3-Methyl-2-oxobutanoic acid. (R)-2,3-Dihydroxy-3-methylbutanoate <=> 3-Methyl-2-oxobutanoic acid + H2O (R04441, EC 4.2.1.9). Catalysed by dihydroxy-acid dehydratase: ilvD (ACQZ13_20520).
5) 3-Methyl-2-oxobutanoic acid => L-Valine. Reaction R01214.
6) New starting compound: 2-Oxobutanoate => (S)-2-Aceto-2-hydroxybutanoate. Pyruvate + 2-Oxobutanoate <=> (S)-2-Aceto-2-hydroxybutanoate + CO2 (R08648, EC 2.2.1.6). Catalysed by acetolactate synthase I/III small subunit: ilvN.
7) (S)-2-Aceto-2-hydroxybutanoate <=> (R)-3-Hydroxy-3-methyl-2-oxopentanoate (R05069, EC 1.1.1.86). Catalysed by ketol-acid reductoisomerase: ilvC.
8) (R)-3-Hydroxy-3-methyl-2-oxopentanoate <=> (R)-2,3-Dihydroxy-3-methylpentanoate. (R)-2,3-Dihydroxy-3-methylpentanoate + NADP+ <=> (R)-3-Hydroxy-3-methyl-2-oxopentanoate + NADPH + H+ (R05068, EC 1.1.1.86). Catalysed by ketol-acid reductoisomerase: ilvC.
9) (R)-2,3-Dihydroxy-3-methylpentanoate => (S)-3-Methyl-2-oxopentanoic acid. (R)-2,3-Dihydroxy-3-methylpentanoate <=> (S)-3-Methyl-2-oxopentanoic acid + H2O (R05070, EC 4.2.1.9). Catalysed by dihydroxy-acid dehydratase: ilvD.
10) (S)-3-Methyl-2-oxopentanoic acid => L-Isoleucine. Reaction R02199.

Reaction sequence 2 (genes listed for only part of it):
1) 3-Methyl-2-oxobutanoic acid + Acetyl-CoA => alpha-Isopropylmalate. Reaction R01213.
2) alpha-Isopropylmalate <=> (2R,3S)-3-Isopropylmalate. alpha-Isopropylmalate <=> 2-Isopropylmaleate + H2O (R03968, EC 4.2.1.33). Catalysed by 3-isopropylmalate/(R)-2-methylmalate dehydratase large subunit: leuC (ACQZ13_07150), leuC (ACQZ13_17400); 3-isopropylmalate/(R)-2-methylmalate dehydratase small subunit: leuD (ACQZ13_07145), leuD (ACQZ13_17395). Then: (2R,3S)-3-Isopropylmalate <=> 2-Isopropylmaleate + H2O (R04001, EC 4.2.1.33). Catalysed by 3-isopropylmalate/(R)-2-methylmalate dehydratase large subunit: leuC; 3-isopropylmalate/(R)-2-methylmalate dehydratase small subunit: leuD.
3) (2R,3S)-3-Isopropylmalate => 4-Methyl-2-oxopentanoate. (2R,3S)-3-Isopropylmalate + NAD+ <=> (2S)-2-Isopropyl-3-oxosuccinate + NADH + H+ (R04426, EC 1.1.1.85). Catalysed by 3-isopropylmalate dehydrogenase: leuB (ACQZ13_17390). Then: 4-Methyl-2-oxopentanoate + CO2 <=> (2S)-2-Isopropyl-3-oxosuccinate (R01652). Non-enzymatic.

Reaction sequence 3 (genes listed for only part of it):
1) Pyruvate => (R)-2-Methylmalate. Reaction R07399.
2) (R)-2-Methylmalate => 2-Methylmaleate. (R)-2-Methylmalate <=> 2-Methylmaleate + H2O (R03896, EC 4.2.1.35). Catalysed by 3-isopropylmalate/(R)-2-methylmalate dehydratase large subunit: leuC; 3-isopropylmalate/(R)-2-methylmalate dehydratase small subunit: leuD.
3) 2-Methylmaleate => D-erythro-3-Methylmalate. 2-Methylmaleate + H2O <=> D-erythro-3-Methylmalate (R03898, EC 4.2.1.35). Catalysed by 3-isopropylmalate/(R)-2-methylmalate dehydratase large subunit: leuC; 3-isopropylmalate/(R)-2-methylmalate dehydratase small subunit: leuD.
4) D-erythro-3-Methylmalate => 2-Oxobutanoate. 2-Oxobutanoate + CO2 + NADH + H+ <=> D-erythro-3-Methylmalate + NAD+ (R00994, EC 1.1.1.85). Catalysed by 3-isopropylmalate dehydrogenase: leuB.

Further reactions:
L-Threonine => 2-Oxobutanoate. L-Threonine <=> 2-Oxobutanoate + Ammonia (R00996, EC 4.3.1.19). Catalysed by threonine dehydratase: ilvA (ACQZ13_25975).
3-Methyl-2-oxobutanoic acid <=> L-Valine. L-Valine + Pyruvate <=> 3-Methyl-2-oxobutanoic acid + L-Alanine (R01215, EC 2.6.1.66). Catalysed by alanine-synthesizing transaminase: ACQZ13_19005.

This pathway is Valine, leucine and isoleucine biosynthesis - Roseateles sp. L2-2.
KEGG pathway rog00290
Class: Metabolism > Amino acid metabolism

Modules complete in this genome:
Valine/isoleucine biosynthesis, pyruvate => valine / 2-oxobutanoate => isoleucine (M00019)
Isoleucine biosynthesis, threonine => 2-oxobutanoate => isoleucine (M00570)
Leucine biosynthesis, 2-oxoisovalerate => 2-oxoisocaproate (M00432)
